Lactobacillus taiwanensis strain 107d (Tjmoutinho/Lactobacillus): Purine metabolism
Organism: Lactobacillus taiwanensis
32 reactions and 24 genes.
The model file names no subsystems; reactions are grouped by the subsystem or pathway that their identifiers have in BiGG, VMH, KEGG or MetaCyc, so a group may be only a fragment of its pathway.

1. ATP phosphohydrolase (protein-secreting), EC 3.6.1.15, 3.6.1.3, 3.6.1.5
   H2O + ATP => ADP + Phosphate + H+  (cytosol)
   Genes: 508451_._23_._peg_._1090

2. guanosine-3',5'-bis(diphosphate) 3'-diphosphohydrolase, EC 3.1.7.2
   H2O + Guanosine 3',5'-bis(diphosphate) => PPi + GDP  (cytosol)
   Genes: 508451_._23_._peg_._1122

3. ATP:AMP phosphotransferase, EC 2.7.4.3
   ATP + AMP + H+ <=> 2 ADP  (cytosol)
   Genes: 508451_._23_._peg_._190

4. 2'-Deoxyguanosine 5'-triphosphate:oxydized-thioredoxin 2'-oxidoreductase, EC 1.17.4.2
   GTP + trdrd => H2O + dGTP + trdox  (cytosol)
   Genes: 508451_._23_._peg_._763

5. ATP:deoxyguanosine 5'-phosphotransferase, EC 2.7.1.113
   ATP + Deoxyguanosine <=> ADP + H+ + dGMP  (cytosol)
   Genes: ((508451_._23_._peg_._964 or 508451_._23_._peg_._965) and (508451_._23_._peg_._964 or 508451_._23_._peg_._965)) or (508451_._23_._peg_._964 or 508451_._23_._peg_._965)

6. ATP:(d)GMP phosphotransferase, EC 2.7.4.12, 2.7.4.8
   ATP + H+ + dGMP <=> ADP + dGDP  (cytosol)
   Genes: 508451_._23_._peg_._1713 or 508451_._23_._peg_._1713

7. Adenosine ribohydrolase, EC 3.2.2.1, 3.2.2.7, 3.2.2.8
   H2O + Adenosine <=> D-Ribose + Adenine  (cytosol)
   Genes: 508451_._23_._peg_._552

8. Xanthosine ribohydrolase, EC 3.2.2.1, 3.2.2.8
   H2O + Xanthosine <=> D-Ribose + XAN  (cytosol)
   Genes: 508451_._23_._peg_._552

9. Inosine ribohydrolase, EC 3.2.2.1, 3.2.2.2, 3.2.2.8
   H2O + Inosine <=> D-Ribose + HYXN  (cytosol)
   Genes: 508451_._23_._peg_._552

10. Guanosine ribohydrolase, EC 3.2.2.1, 3.2.2.8
   H2O + Guanosine <=> D-Ribose + Guanine  (cytosol)
   Genes: 508451_._23_._peg_._552

11. GMP:diphosphate 5-phospho-alpha-D-ribosyltransferase, EC 2.4.2.22, 2.4.2.7, 2.4.2.8
   PRPP + Guanine => PPi + H+ + GMP  (cytosol)
   Genes: 508451_._23_._peg_._2109 or 508451_._23_._peg_._737

12. inosine-5'-phosphate:NADP+ oxidoreductase (aminating), EC 1.6.6.8, 1.7.1.7
   NADPH + 2 H+ + GMP => NADP + NH3 + IMP  (cytosol)
   Genes: 508451_._23_._peg_._1180

13. IMP:L-aspartate ligase (GDP-forming), EC 6.3.4.4
   GTP + L-Aspartate + IMP => Phosphate + GDP + 2 H+ + Adenylosuccinate  (cytosol)
   Genes: 508451_._23_._peg_._1179

14. N6-(1,2-dicarboxyethyl)AMP AMP-lyase (fumarate-forming), EC 4.3.2.2
   Adenylosuccinate <=> AMP + Fumarate  (cytosol)
   Genes: 508451_._23_._peg_._1178 or 508451_._23_._peg_._1178

15. 1-(5'-Phosphoribosyl)-5-amino-4-(N-succinocarboxamide)-imidazole AMP-lyase, EC 4.3.2.2
   SAICAR <=> H+ + Fumarate + AICAR  (cytosol)
   Genes: 508451_._23_._peg_._1178 or 508451_._23_._peg_._1178

16. IMP:NAD+ oxidoreductase, EC 1.1.1.205
   H2O + NAD + IMP <=> NADH + H+ + XMP  (cytosol)
   Genes: 508451_._23_._peg_._869

17. ATP:GMP phosphotransferase, EC 2.7.4.8
   ATP + H+ + GMP <=> ADP + GDP  (cytosol)
   Genes: 508451_._23_._peg_._1713 or 508451_._23_._peg_._1713

18. IMP:diphosphate phospho-D-ribosyltransferase, EC 2.4.2.8
   PRPP + HYXN => PPi + H+ + IMP  (cytosol)
   Genes: 508451_._23_._peg_._2109 or 508451_._23_._peg_._737

19. XMP:pyrophosphate phosphoribosyltransferase, EC 2.4.2.22, 2.4.2.8
   PRPP + XAN => PPi + H+ + XMP  (cytosol)
   Genes: (508451_._23_._peg_._2109 or 508451_._23_._peg_._737) or 508451_._23_._peg_._1967

20. AMP:diphosphate phospho-D-ribosyltransferase, EC 2.4.2.7, 2.4.2.8
   PRPP + Adenine => PPi + AMP + H+  (cytosol)
   Genes: 508451_._23_._peg_._1784

21. ADPribose ribophosphohydrolase, EC 3.6.1.-, 3.6.1.13, 3.6.1.21
   H2O + ADPribose => AMP + 2 H+ + ribose-5-phosphate  (cytosol)
   Genes: 508451_._23_._peg_._1502 or 508451_._23_._peg_._1851

22. ATP:deoxyadenosine 5'-phosphotransferase, EC 2.7.1.76
   ATP + Deoxyadenosine <=> ADP + H+ + dAMP  (cytosol)
   Genes: (508451_._23_._peg_._964 or 508451_._23_._peg_._965) and (508451_._23_._peg_._964 or 508451_._23_._peg_._965)

23. ATP:dAMP phosphotransferase, EC 2.7.4.11, 2.7.4.3
   ATP + H+ + dAMP <=> ADP + dADP  (cytosol)
   Genes: 508451_._23_._peg_._190

24. 2'-Deoxyadenosine 5'-diphosphate:oxidized-thioredoxin 2'-oxidoreductase, EC 1.17.4.1
   ADP + trdrd => H2O + dADP + trdox  (cytosol)
   Genes: 508451_._23_._peg_._76

25. ATP:GTP 3'-diphosphotransferase, EC 2.7.6.5
   ATP + GTP <=> AMP + 2 H+ + Guanosine 5'-triphosphate,3'-diphosphate  (cytosol)
   Genes: 508451_._23_._peg_._1122 or (508451_._23_._peg_._1282 or 508451_._23_._peg_._1668)

26. 2',3'-Cyclic AMP 3'-nucleotidohydrolase, EC 3.1.4.16
   H2O + 2',3'-Cyclic AMP => H+ + 3'-AMP  (cytosol)
   Genes: 508451_._23_._peg_._560

27. 2',3'-Cyclic GMP 3'-nucleotidohydrolase, EC 3.1.4.16
   H2O + 2',3'-Cyclic GMP => H+ + Gp  (cytosol)
   Genes: 508451_._23_._peg_._560

28. ATP:adenosine 5'-phosphotransferase, EC 2.7.1.20, 2.7.1.74
   ATP + Adenosine <=> ADP + AMP + H+  (cytosol)
   Genes: 508451_._23_._peg_._440

29. 2'-Deoxyguanosine 5'-diphosphate:oxidized-thioredoxin 2'-oxidoreductase, EC 1.17.4.1
   GDP + trdrd => H2O + dGDP + trdox  (cytosol)
   Genes: 508451_._23_._peg_._76

30. 5-Hydroxyisourate amidohydrolase, EC 3.5.2.17
   H2O + 5-Hydroxyisourate => H+ + 5-Hydroxy-2-oxo-4-ureido-2,5-dihydro-1H-imidazole-5-carboxylate  (cytosol)
   Genes: 508451_._23_._peg_._400

31. rxn04457
   5-Hydroxy-2-oxo-4-ureido-2,5-dihydro-1H-imidazole-5-carboxylate => CO2 + (R)-Allantoin  (cytosol)

32. 2'-Deoxyadenosine 5'-triphosphate:oxydized-thioredoxin 2'-oxidoreductase, EC 1.17.4.2
   ATP + trdrd => H2O + dATP + trdox  (cytosol)
   Genes: 508451_._23_._peg_._763

Genes: 508451_._23_._peg_._2109, 508451_._23_._peg_._737, 508451_._23_._peg_._1090, 508451_._23_._peg_._1178, 508451_._23_._peg_._1122, 508451_._23_._peg_._1180, 508451_._23_._peg_._190, 508451_._23_._peg_._763, 508451_._23_._peg_._964, 508451_._23_._peg_._965, 508451_._23_._peg_._552, 508451_._23_._peg_._1784, 508451_._23_._peg_._1179, 508451_._23_._peg_._1713, 508451_._23_._peg_._1967, 508451_._23_._peg_._1502, 508451_._23_._peg_._1851, 508451_._23_._peg_._76, 508451_._23_._peg_._1282, 508451_._23_._peg_._1668, 508451_._23_._peg_._560, 508451_._23_._peg_._869, 508451_._23_._peg_._440, 508451_._23_._peg_._400